One subsystem of 1349827.3 (emmamglass/PATHGENN), a genome-scale metabolic model of Campylobacter jejuni subsp. jejuni M129: 4 reactions and 6 genes.
The model file names no subsystems; reactions are grouped by the subsystem or pathway that their identifiers have in BiGG, VMH, KEGG or MetaCyc, so a group may be only a fragment of its pathway.
Identifiers like lagg:B0E33_10030 are KEGG genes, often of other species, which seem to stand in for this genome's matching genes.

- Indole-3-acetamide + H2O → Indoleacetate + NH3 in the cytosol. Indole Acetamide Hydrolase (EC 3.5.1.4), encoded by lagg:B0E33_10030 or vei:Veis_0353.
- 3-Indoleacetonitrile + 2 H2O ⇌ NH3 + Indoleacetate in the cytosol. 3-Indoleacetonitrile aminohydrolase (EC 3.5.5.1), encoded by cji:CJSA_0999.
- o-Aminomuconate + H2O → 4-Oxalocrotonate + NH3 in the cytosol. 2-Aminomuconate Aminohydrolase (EC 3.5.99.5), encoded by plk:CIK06_22400 or ruf:TH63_01400.
- 2 3-Hydroxyanthranilate + 4 O2 → 2 O2- + Cinnavalininate + 2 H2O2 + 2 H+ in the cytosol. Hydorogen-peroxide:hydrogen-peroxide oxidoreductase (EC 1.11.1.21, 1.11.1.6), encoded by cju:C8J_1303.

Subsystem: Tryptophan metabolism